One subsystem of Generic genome-scale metabolic model of Homo sapiens (saracardoso/Metabolic_Models), a genome-scale metabolic model of Homo sapiens: 11 reactions and 8 genes.

1. HMR_7128, EC 2.7.7.4
   ATP + H+ + selenate => adenylylselenate + PPi  (cytosol)
   Genes: PAPSS1 or PAPSS2
   KEGG R04929; MetaNetX MNXR104310, MNXR109227

2. HMR_7129, EC 2.7.1.25
   adenylylselenate + ATP => 3-phosphoadenylylselenate + ADP + H+  (cytosol)
   Genes: PAPSS1 or PAPSS2
   KEGG R04928; MetaNetX MNXR109226, MNXR95491

3. HMR_7130
   3-phosphoadenylylselenate + NADPH => H+ + NADP+ + PAP + selenite  (cytosol)
   KEGG R04940; MetaNetX MNXR109237

4. HMR_7131, EC 1.8.1.9
   4 H+ + 3 NADPH + selenite <=> 3 H2O + 3 NADP+ + selenide  (cytosol)
   Genes: TXNRD2 or TXNRD3 or TXNRD1
   KEGG R03596; MetaNetX MNXR108282

5. HMR_7133, EC 4.4.1.16
   alanine + H+ + pyridoxal-phosphate + selenide <=> pyridoxine-phosphate + selenocysteine  (cytosol)
   Genes: SCLY
   KEGG R03599; MetaNetX MNXR104312, MNXR108284

6. HMR_7140, EC 2.1.1.9
   H+ + SAH + se-methyl-L-selenocysteine <=> SAM + selenocysteine  (cytosol)
   KEGG R04931; MetaNetX MNXR109228

7. HMR_7137, EC 4.4.1.1
   H2O + selenomethionine <=> 2-oxobutyrate + H+ + methaneselenol + NH3  (cytosol)
   Genes: CTH
   KEGG R04770; MetaNetX MNXR109104

8. HMR_7141, EC 4.4.1.16
   H2O + se-methyl-L-selenocysteine => H+ + methaneselenol + NH3 + pyruvate  (cytosol)
   Genes: SCLY
   KEGG R09366; MetaNetX MNXR112795

9. HMR_7647, EC 1.4.3.3
   D-alanine + H2O + O2 => H+ + H2O2 + NH3 + pyruvate  (peroxisome)
   Genes: DAO
   KEGG R05861; MetaNetX MNXR97134

10. HMR_8689, EC 1.4.3.3
   D-arginine + H2O + O2 => 5-guanidino-2-oxopentanoate + H+ + H2O2 + NH3  (peroxisome)
   Genes: DAO
   KEGG R02923; MetaNetX MNXR97151

11. HMR_8690, EC 1.4.3.3
   D-ornithine + H2O + O2 => 5-amino-2-oxopentanoic acid + H+ + H2O2 + NH3  (peroxisome)
   Genes: DAO
   KEGG R02457; MetaNetX MNXR97763

Subsystem: Metabolism of other amino acids